Reactions with no subsystem in an organism or community that the file does not name
Subsystem of B_bin.31 (SizheQiu/OralMicroIX), a genome-scale metabolic model of an organism or community that the file does not name. It holds 10 reactions and 4 genes.

1. AMP deaminase (AMPD2)
   AMP + H2O → IMP + Ammonia  (cytosol)
   Genes: k141_2887670_length_19708_cov_14_9843_12

2. 1 4 dihydroxy 2 naphthoate octaprenyltransferase (DHNAOT_1)
   1,4-Dihydroxy-2-naphthoate + Nicotinamide adenine dinucleotide + All-trans-Octaprenyl diphosphate → 2-Demethylmenaquinone 8 + CO2 + Nicotinamide adenine dinucleotide - reduced + Diphosphate  (cytosol)

3. Hydroxymethylbilane synthase (HMBS_1)
   H2O + 4 Porphobilinogen → 4 H+ + Hydroxymethylbilane + 4 Ammonia  (cytosol)

4. Malolactic enzyme (MALLAC)
   H+ + L-Malate → CO2 + L-Lactate  (cytosol)
   Genes: k141_383267_length_1222_cov_12_3201_1

5. NADH peroxidase (NADHPO), EC 1.11.1.1
   Hydrogen peroxide + H+ + Nicotinamide adenine dinucleotide - reduced → 2 H2O + Nicotinamide adenine dinucleotide  (cytosol)
   Genes: k141_631507_length_18208_cov_12_6539_15

6. Ferredoxin-Nitrite Reductase (NOR_syn_1)
   6 Reduced ferredoxin + 7 H+ + Nitrite → 6 Oxidized ferredoxin + 2 H2O + Ammonia  (cytosol)

7. NADH oxidase (NOX), EC 1.6.3.1, 1.6.3.3
   H+ + Nicotinamide adenine dinucleotide - reduced + O2 → Hydrogen peroxide + Nicotinamide adenine dinucleotide  (cytosol)
   Genes: k141_631507_length_18208_cov_12_6539_15 or k141_69260_length_19537_cov_11_7438_10

8. Trehalose-6-phosphate glycosidase (T6PGD)
   Phosphate + Alpha,alpha'-Trehalose 6-phosphate → Beta D Glucose 1 phosphate + D-Glucose 6-phosphate  (cytosol)

9. CTP synthase (NH3) (CTPS1_2)
   ATP + Ammonia + UTP → ADP + CTP + H+ + Phosphate  (cytosol)

10. Biomass reaction (Growth)
   0.000223 10-Formyltetrahydrofolate + 0.513689 L-Alanine + 0.000223 S-Adenosyl-L-methionine + 0.295792 L-Arginine + 0.241055 L-Asparagine + 0.241055 L-Aspartate + 54.1248 ATP + 0.005205 Calcium + 0.005205 Chloride + 0.000576 Coenzyme A + 0.0001 Co2+ + 0.133508 CTP + 0.000709 Copper + 0.09158 L-Cysteine + 0.026166 DATP + 0.027017 DCTP + 0.027017 DGTP + 0.026166 DTTP + 0.000223 Flavin adenine dinucleotide oxidized + 0.006715 Fe2+ + 0.007808 Iron (Fe3+) + 0.26316 L-Glutamine + 0.26316 L-Glutamate + 0.612638 Glycine + 0.001 Glycerol teichoic acid n45 unlinked unsubstituted + 0.001 Glycerol teichoic acid n45 unlinked D ala substituted + 0.001 Glycerol teichoic acid n45 unlinked glucose substituted + 0.215096 GTP + 48.6015 H2O + 0.094738 L-Histidine + 0.290529 L-Isoleucine + 0.195193 Potassium + 0.450531 L-Leucine + 5e-05 Lipoteichoic acid n24 linked glucose substituted + 5e-05 Lipoteichoic acid n24 linked N acetyl D glucosamine + 5e-05 Lipoteichoic acid n24 linked D alanine substituted + 5e-05 Lipoteichoic acid n24 linked unsubstituted + 0.343161 L-Lysine + 0.153686 L-Methionine + 0.008675 Magnesium + 0.000223 5,10-Methylenetetrahydrofolate + 0.000691 Manganese + 0.0001 Menaquinol 8 + 0.001831 Nicotinamide adenine dinucleotide + 0.000447 Nicotinamide adenine dinucleotide phosphate + 0.01 Peptidoglycan subunit of Bacillus subtilis + 0.185265 L-Phenylalanine + 0.221055 L-Proline + 0.000223 Pyridoxal 5'-phosphate + 0.000223 Riboflavin C17H20N4O6 + 0.215792 L-Serine + 0.004338 Sulfate + 0.000223 5,6,7,8-Tetrahydrofolate + 0.000223 Thiamine diphosphate + 0.253687 L-Threonine + 0.056843 L-Tryptophan + 0.137896 L-Tyrosine + 0.144104 UTP + 0.423162 L-Valine + 0.000341 Zinc → 53.95 ADP + 53.95 H+ + 53.9457 Phosphate + 0.773903 Diphosphate  (cytosol)